One subsystem of Lactobacillus casei LcA strain Actimel (Tjmoutinho/Lactobacillus), a genome-scale metabolic model of Lacticaseibacillus casei LcA: 7 reactions and 5 genes.
The model file names no subsystems; reactions are grouped by the subsystem or pathway that their identifiers have in BiGG, VMH, KEGG or MetaCyc, so a group may be only a fragment of its pathway.

1. UDP-N-acetylmuramoyl-L-alanyl-D-glutamate:L-lysine gamma-ligase (ADP-forming), EC 6.3.2.7
   ATP + L-Lysine + UDP-N-acetylmuramoyl-L-alanyl-D-glutamate ⇌ ADP + Phosphate + H+ + UDP-N-acetylmuramoyl-L-alanyl-D-glutamyl-L-lysine  (cytosol)
   Genes: 1312920_._5_._peg_._807

2. Undecaprenyl-diphosphate phosphohydrolase, EC 3.6.1.27
   H2O + Bactoprenyl diphosphate → Phosphate + 2 H+ + Undecaprenylphosphate  (cytosol)
   Genes: 1312920_._5_._peg_._996

3. UDPMurAc(oyl-L-Ala-D-gamma-Glu-L-Lys-D-Ala-D-Ala):undecaprenyl-phosphate phospho-N-acetylmuramoyl-pentapeptide-transferase, EC 2.7.8.13
   Undecaprenylphosphate + UDPMurAc(oyl-L-Ala-D-gamma-Glu-L-Lys-D-Ala-D-Ala) ⇌ UMP + MurAc(oyl-L-Ala-D-gamma-Glu-L-Lys-D-Ala-D-Ala)-diphospho- undecaprenol  (cytosol)
   Genes: 1312920_._5_._peg_._1488

4. UDP-N-acetylmuramoyl-L-alanyl-gamma-D-glutamyl-meso-2,6-diaminopimeloyl-D-alanyl-D-alanine:undecaprenyl-phosphate phospho-N-acetylmuramoyl-pentapeptide-transferase, EC 2.7.8.13
   Undecaprenylphosphate + UDP-N-acetylmuramoyl-L-alanyl-D-glutamyl-6-carboxy-L-lysyl-D-alanyl- D-alanine ⇌ UMP + Undecaprenyl-diphospho-N-acetylmuramoyl-L-alanyl-D-glutamyl-meso-2-6-diaminopimeloyl-D-alanyl-D-alanine  (cytosol)
   Genes: 1312920_._5_._peg_._1488

5. UDP-N-acetyl-D-glucosamine:undecaprenyl-diphospho-N-acetylmuramoyl-L-alanyl-gamma-D-glutamyl-meso-2,6-diaminopimeloyl-D-alanyl-D-alanine 4-beta-N-acetylglucosaminlytransferase, EC 2.4.1.227
   UDP-N-acetylglucosamine + Undecaprenyl-diphospho-N-acetylmuramoyl-L-alanyl-D-glutamyl-meso-2-6-diaminopimeloyl-D-alanyl-D-alanine ⇌ UDP + Undecaprenyl-diphospho-N-acetylmuramoyl--N-acetylglucosamine-L-ala-D-glu-meso-2-6-diaminopimeloyl-D-ala-D-ala  (cytosol)
   Genes: 1312920_._5_._peg_._1490

6. UDP-N-acetyl-D-glucosamine:N-acetyl-alpha-D-muramyl(oyl-L-Ala-gamma-D-Glu-L-Lys-D-Ala-D-Ala)-diphosphoundecaprenol 4-beta-N-acetylglucosaminlytransferase, EC 2.4.1.227
   UDP-N-acetylglucosamine + MurAc(oyl-L-Ala-D-gamma-Glu-L-Lys-D-Ala-D-Ala)-diphospho- undecaprenol ⇌ UDP + Undecaprenyl-diphospho-N-acetylmuramoyl-(N-acetylglucosamine)-L-alanyl-gamma-D-glutamyl-L-lysyl-D-alanyl-D-alanine  (cytosol)
   Genes: 1312920_._5_._peg_._1490

7. Undecaprenyl-diphospho-N-acetylmuramoyl-(N-acetylglucosamine)-L-alanyl-gamma-D-glutamyl-L-lysyl-D-alanyl-D-alanine:ammonia ligase (ADP-forming), EC 6.3.5.-
   ATP + NH3 + Undecaprenyl-diphospho-N-acetylmuramoyl-(N-acetylglucosamine)-L-alanyl-gamma-D-glutamyl-L-lysyl-D-alanyl-D-alanine → ADP + Phosphate + H+ + Undecaprenyl-diphospho-N-acetylmuramoyl-(N-acetylglucosamine)-L-alanyl-D-isoglutaminyl-L-lysyl-D-alanyl-D-alanine  (cytosol)
   Genes: 1312920_._5_._peg_._1867

Subsystem: Peptidoglycan biosynthesis